Butanoate metabolism in Enterococcus faecalis T5
Subsystem of AGORA2 Enterococcus faecalis T5, a genome-scale metabolic model of Enterococcus faecalis T5, version 2.01. It holds 3 reactions and 2 genes.

1. acetolactate decarboxylase (ACLDC), EC 4.1.1.5
   (S)-2-Acetolactate + H+ → (R)-Acetoin + CO2  (cytosol)
   Genes: budA

2. acetoin dehydrogenase complex (ACTNDH), EC 2.3.1.190
   (R)-Acetoin + CoA + NAD+ ⇌ Acetaldehyde + Acetyl-CoA + H+ + NADH  (cytosol)

3. Butyrate kinase, reversible (BUTKr), EC 2.7.2.7
   ATP + Butyrate ⇌ ADP + Butanoyl phosphate  (cytosol)
   Genes: buk

Genes: budA, buk